beta-Alanine metabolism in Yersinia pestis CO92
Subsystem of Path2Models BMID000000141394, a genome-scale metabolic model of Yersinia pestis CO92. It holds 8 reactions and 7 genes.
The model assigns no subsystems; reactions are grouped by the KEGG pathway of their KEGG reaction, so a group may be only a fragment of its pathway. Arrows are two-way because the pipeline did not curate directions.

reaction | equation | compartment | EC | gene rule | PMID
S-adenosylmethioninamine:spermidine 3-aminopropyltransferase | H(+) + 5'-S-methyl-5'-thioadenosine + spermine(4+) ⇌ spermidine(3+) + S-adenosylmethioninaminium | intracellular | 2.5.1.16, 2.5.1.22 | speE [YPO3411] | -
3-Hydroxypropionyl-CoA hydro-lyase | H2O + acryloyl-CoA(4-) ⇌ 3-hydroxypropanoyl-CoA(4-) | intracellular | 4.2.1.116, 4.2.1.17 | fadJ [YPO2747] or fadB [YPO3766] | -
(R)-Pantoate:beta-alanine ligase (AMP-forming) | H(+) + diphosphate(3-) + AMP + (R)-pantothenate ⇌ beta-alanine zwitterion + ATP + (R)-pantoate | intracellular | 6.3.2.1 | panC [YPO3402] | -
beta-alanine:2-oxoglutarate aminotransferase | 3-oxopropanoate + L-glutamate ⇌ beta-alanine zwitterion + 2-oxoglutarate | intracellular | 2.6.1.19, 2.6.1.55 | YPO_RS15190 [YPO2844] | -
L-aspartate 1-carboxy-lyase (beta-alanine-forming) | H(+) + L-aspartate(1-) ⇌ CO(2) + beta-alanine zwitterion | intracellular | 4.1.1.11, 4.1.1.15 | panD [YPO3403] | -
L-Alanine:3-oxopropanoate aminotransferase | 3-oxopropanoate + L-alanine zwitterion ⇌ beta-alanine zwitterion + pyruvate | intracellular | 2.6.1.18 | YPO_RS15190 [YPO2844] | -
3-Oxopropanoate:NAD+ oxidoreductase (decarboxylating, CoA-acetylating) | CoA + 3-oxopropanoate + NAD(+) ⇌ NADH(2-) + CO(2) + acetyl-CoA(4-) | intracellular | 1.2.1.-, 1.2.1.18, 1.2.1.27 | YPO_RS13845 [YPO2577] | -
3-Oxopropanoate:NADP+ oxidoreductase (decarboxylating, CoA-acetylating) | CO(2) + acetyl-CoA(4-) + NADPH ⇌ CoA + 3-oxopropanoate + NADP(+) | intracellular | 1.2.1.-, 1.2.1.18 | YPO_RS13845 [YPO2577] | -

Genes: speE, fadJ, fadB, YPO_RS13845, YPO_RS15190, panC, panD